formaldehyde assimilation II (assimilatory RuMP Cycle) in Lactobacillus ultunensis DSM 16047
Subsystem of Generated by homology with MetaCyc database (JunGeng/Microbiota-D3), a genome-scale metabolic model of Lactobacillus ultunensis DSM 16047. It holds 4 reactions and 4 genes.

- ATP + beta-D-fructofuranose 6-phosphate → ADP + beta-D-fructose 1,6-bisphosphate + H+ in the system. 6-phosphofructokinase;6-phosphofructose kinase (EC 2.7.1.11), encoded by WP_007125531.1.
- beta-D-fructose 1,6-bisphosphate ⇌ glycerone phosphate + D-glyceraldehyde 3-phosphate in the system. fructose-bisphosphate aldolase;fructose-1,6-bisphosphate aldolase;D-fructose-1,6-bisphosphate D-glyceraldehyde-3-phosphate-lyase (glycerone-phosphate-forming);fructose bisphosphate aldolase;D-fructose 1,6-bisphosphate aldolase (EC 4.1.2.13), encoded by WP_007126594.1.
- ribose-5-phosphate ⇌ D-ribulose 5-phosphate in the system. ribose-5-phosphate isomerase;ribose-5-phosphate isomerase A;ribose 5-phosphate isomerase (EC 5.3.1.6), encoded by WP_007125146.1.
- D-ribulose 5-phosphate ⇌ D-xylulose 5-phosphate in the system. ribulose-phosphate 3-epimerase;ribulose phosphate 3-epimerase;pentose-5-phosphate 3-epimerase (EC 5.1.3.1), encoded by WP_007125365.1.